A KEGG organism pathway
Organism: Vigna unguiculata (cowpea) (Eukaryotes > Plants > Eudicots > Pea family) (part 5 of 14)
The steps and any description are KEGG's general ones. This genome's genes are matched to them by orthology.

Reaction sequence 40 (genes listed for only part of it):
2) ADP-5-ethyl-4-methylthiazole-2-carboxylate <=> 2-(2-Carboxy-4-methylthiazol-5-yl)ethyl phosphate. Reaction R10711. No gene is listed for this step.
3) New starting compound: Aminoimidazole ribotide <=> 4-Amino-2-methyl-5-(phosphooxymethyl)pyrimidine. Aminoimidazole ribotide + S-Adenosyl-L-methionine <=> 4-Amino-2-methyl-5-(phosphooxymethyl)pyrimidine + 5'-Deoxyadenosine + L-Methionine + Formate + CO (R03472, EC 4.1.99.17). Catalysed by phosphomethylpyrimidine synthase: THIC (114189177).
4) 4-Amino-2-methyl-5-(phosphooxymethyl)pyrimidine <=> 4-Amino-5-hydroxymethyl-2-methylpyrimidine diphosphate. ATP + 4-Amino-2-methyl-5-(phosphooxymethyl)pyrimidine <=> ADP + 4-Amino-5-hydroxymethyl-2-methylpyrimidine diphosphate (R04509, EC 2.7.4.7). Catalysed by hydroxymethylpyrimidine kinase / phosphomethylpyrimidine kinase / thiamine-phosphate diphosphorylase: TH1 (114187187).
5) 4-Amino-5-hydroxymethyl-2-methylpyrimidine diphosphate + 2-(2-Carboxy-4-methylthiazol-5-yl)ethyl phosphate <=> Thiamin monophosphate. 4-Amino-5-hydroxymethyl-2-methylpyrimidine diphosphate + 2-(2-Carboxy-4-methylthiazol-5-yl)ethyl phosphate <=> Thiamin monophosphate + Diphosphate + CO2 (R10712, EC 2.5.1.3). Catalysed by hydroxymethylpyrimidine kinase / phosphomethylpyrimidine kinase / thiamine-phosphate diphosphorylase: TH1.
6) Thiamin monophosphate <=> Thiamine. Thiamin monophosphate + H2O <=> Thiamine + Orthophosphate (R02135, EC 3.1.3.100). Catalysed by ribosome biogenesis GTPase / thiamine phosphate phosphatase: 114162472; thiamine phosphate phosphatase / amino-HMP aminohydrolase: 114191569.
7) Thiamine <=> Thiamin diphosphate. ATP + Thiamine <=> AMP + Thiamin diphosphate (R00619, EC 2.7.6.2). Catalysed by thiamine pyrophosphokinase: TPK1 (114186282).

Reaction sequence 41:
1) IMP <=> Xanthosine 5'-phosphate. IMP + NAD+ + H2O <=> Xanthosine 5'-phosphate + NADH + H+ (R01130, EC 1.1.1.205). Catalysed by IMP dehydrogenase: IMPDH (114183462).
2) Xanthosine 5'-phosphate <=> GMP. ATP + Xanthosine 5'-phosphate + Ammonia <=> AMP + Diphosphate + GMP (R01230, EC 6.3.5.2). Catalysed by GMP synthase (glutamine-hydrolysing): 114179204. Alternatively: ATP + Xanthosine 5'-phosphate + L-Glutamine + H2O <=> AMP + Diphosphate + GMP + L-Glutamate (R01231, EC 6.3.5.2). Catalysed by GMP synthase (glutamine-hydrolysing): 114179204.
3) GMP <=> GDP. ATP + GMP <=> ADP + GDP (R00332, EC 2.7.4.8). Catalysed by guanylate kinase: 114188036, 114189732, AGK2 (114193657).
4) GDP <=> GTP. ATP + GDP <=> ADP + GTP (R00330, EC 2.7.4.6). Catalysed by nucleoside-diphosphate kinase: NDPK1, NDPK2, 114177665.

Reaction sequence 42:
1) UMP <=> UDP. ATP + UMP <=> ADP + UDP (R00158, EC 2.7.4.14, 2.7.4.22). Catalysed by uridylate kinase: 114176171; UMP-CMP kinase: 114167530, 114168495.
2) UDP <=> UTP. ATP + UDP <=> ADP + UTP (R00156, EC 2.7.4.6). Catalysed by nucleoside-diphosphate kinase: NDPK1, NDPK2, 114177665.
3) UTP <=> CTP. ATP + UTP + Ammonia <=> ADP + Orthophosphate + CTP (R00571, EC 6.3.4.2). Catalysed by CTP synthase: 114170627, 114175002, 114191081, 114192558. Alternatively: ATP + UTP + L-Glutamine + H2O <=> ADP + Orthophosphate + CTP + L-Glutamate (R00573, EC 6.3.4.2). Catalysed by CTP synthase: 114170627, 114175002, 114191081, 114192558.
4) CTP <=> CDP. ATP + CDP <=> ADP + CTP (R00570, EC 2.7.4.6). Catalysed by nucleoside-diphosphate kinase: NDPK1, NDPK2, 114177665.

Reaction sequence 43:
1) L-Phenylalanine <=> trans-Cinnamate. Reaction R00697 (114165156, 114184506, 114191008, 114192381, 114194438), as in step 1 of reaction sequence 7.
2) trans-Cinnamate <=> 4-Coumarate. Reaction R02253 (114187493, 114189889, 114193905), as in step 2 of reaction sequence 7.
3) 4-Coumarate <=> p-Coumaroyl-CoA. Reaction R01616 (114164834, 114168342, 114170494, 114173039, 4CL3, 114177343, 114177449, 114177559, 114182425, 114182486, 114185049, 114185517, ACOS5, 114196041), as in step 4 of reaction sequence 7.
4) p-Coumaroyl-CoA <=> Naringenin chalcone. p-Coumaroyl-CoA + 3 Malonyl-CoA <=> Naringenin chalcone + 4 CoA + 3 CO2 (R01613, EC 2.3.1.74). Catalysed by chalcone synthase: 114164804, 114168795, 114168796, 114169233, 114170449, 114173395, CHS (114173396), 114173397, 114173398, 114173399, 114173400, 114173536, 114175142, 114187056, 114187259, 114190241, 114195889.
5) Naringenin chalcone <=> Naringenin. Naringenin <=> Naringenin chalcone (R02446, EC 5.5.1.6). Catalysed by chalcone isomerase: CHIL (114162209), 114189846, 114190515, 114192130.

Reaction sequence 44:
1) L-Tyrosine <=> 3-(4-Hydroxyphenyl)pyruvate. L-Tyrosine + 2-Oxoglutarate <=> 3-(4-Hydroxyphenyl)pyruvate + L-Glutamate (R00734, EC 2.6.1.1, 2.6.1.5, 2.6.1.9). Catalysed by aspartate aminotransferase, chloroplastic: ASP5; tyrosine aminotransferase: TAT7, 114185646; histidinol-phosphate aminotransferase: 114182268; aspartate aminotransferase, cytoplasmic: ASP3; aspartate aminotransferase, mitochondrial: 114166511, ASP1; bifunctional aspartate aminotransferase and glutamate/aspartate-prephenate aminotransferase: 114179800, 114194136, 114194144.
2) 3-(4-Hydroxyphenyl)pyruvate <=> Homogentisate. 3-(4-Hydroxyphenyl)pyruvate + Oxygen <=> Homogentisate + CO2 (R02521, EC 1.13.11.27). Catalysed by 4-hydroxyphenylpyruvate dioxygenase: PDS1 (114193230), 114193231.
3) Homogentisate <=> 4-Maleylacetoacetate. Homogentisate + Oxygen <=> 4-Maleylacetoacetate (R02519, EC 1.13.11.5). Catalysed by homogentisate 1,2-dioxygenase: HGO (114169840).
4) 4-Maleylacetoacetate <=> 4-Fumarylacetoacetate (R03181, EC 5.2.1.2). Catalysed by maleylacetoacetate isomerase: 114165049, 114165889, 114177855, 114177856.
5) 4-Fumarylacetoacetate <=> Acetoacetate + Fumarate. Acetoacetate + Fumarate <=> 4-Fumarylacetoacetate + H2O (R01364, EC 3.7.1.2). Catalysed by fumarylacetoacetase: 114188128.

Reaction sequence 45:
1) L-Aspartate <=> Iminoaspartate. L-Aspartate + Oxygen <=> Iminoaspartate + Hydrogen peroxide (R00481, EC 1.4.3.16). Catalysed by L-aspartate oxidase: AO (114181001).
2) Iminoaspartate <=> Quinolinate. Quinolinate + 2 H2O + Orthophosphate <=> Iminoaspartate + Glycerone phosphate (R04292, EC 2.5.1.72). Catalysed by quinolinate synthase: QS (114177948).
3) Quinolinate <=> Nicotinate D-ribonucleotide. Nicotinate D-ribonucleotide + Diphosphate + CO2 <=> Quinolinate + 5-Phospho-alpha-D-ribose 1-diphosphate (R03348, EC 2.4.2.19). Catalysed by nicotinate-nucleotide pyrophosphorylase (carboxylating): QPT (114174081).
4) Nicotinate D-ribonucleotide <=> Deamino-NAD+. ATP + Nicotinate D-ribonucleotide <=> Diphosphate + Deamino-NAD+ (R03005, EC 2.7.7.1, 2.7.7.18). Catalysed by nicotinamide mononucleotide adenylyltransferase: NMNAT (114193516).
5) Deamino-NAD+ <=> NAD+. ATP + Deamino-NAD+ + L-Glutamine + H2O <=> AMP + Diphosphate + NAD+ + L-Glutamate (R00257, EC 6.3.5.1). Catalysed by NAD+ synthase (glutamine-hydrolysing): 114179041.

Reaction sequence 46:
1) Pantothenate <=> D-4'-Phosphopantothenate. ATP + Pantothenate <=> ADP + D-4'-Phosphopantothenate (R03018, EC 2.7.1.33). Catalysed by type II pantothenate kinase: PANK1 (114174949).
2) D-4'-Phosphopantothenate <=> (R)-4'-Phosphopantothenoyl-L-cysteine. ATP + D-4'-Phosphopantothenate + L-Cysteine <=> AMP + Diphosphate + (R)-4'-Phosphopantothenoyl-L-cysteine (R04230, EC 6.3.2.51). Catalysed by phosphopantothenate---cysteine ligase (ATP): 114195895.
3) (R)-4'-Phosphopantothenoyl-L-cysteine <=> Pantetheine 4'-phosphate. (R)-4'-Phosphopantothenoyl-L-cysteine <=> Pantetheine 4'-phosphate + CO2 (R03269, EC 4.1.1.36). Catalysed by phosphopantothenoylcysteine decarboxylase: 114165040, 114183207, 114185898.
4) Pantetheine 4'-phosphate <=> Dephospho-CoA. ATP + Pantetheine 4'-phosphate <=> Diphosphate + Dephospho-CoA (R03035, EC 2.7.7.3). Catalysed by pantetheine-phosphate adenylyltransferase: COAD (114170294).
5) Dephospho-CoA <=> CoA. ATP + Dephospho-CoA <=> ADP + CoA (R00130, EC 2.7.1.24). Catalysed by dephospho-CoA kinase: ATCOAE (114186638).

Reaction sequence 47:
1) Pimeloyl-[acyl-carrier protein] <=> 8-Amino-7-oxononanoate. Pimeloyl-[acyl-carrier protein] + L-Alanine <=> 8-Amino-7-oxononanoate + Acyl-carrier protein + CO2 (R10124, EC 2.3.1.47). Catalysed by 8-amino-7-oxononanoate synthase: BIOF (114174614).
2) New starting compound: Pimeloyl-CoA <=> 8-Amino-7-oxononanoate. Pimeloyl-CoA + L-Alanine <=> 8-Amino-7-oxononanoate + CoA + CO2 (R03210, EC 2.3.1.47). Catalysed by 8-amino-7-oxononanoate synthase: BIOF.
3) 8-Amino-7-oxononanoate <=> 7,8-Diaminononanoate. S-Adenosyl-L-methionine + 8-Amino-7-oxononanoate <=> S-Adenosyl-4-methylthio-2-oxobutanoate + 7,8-Diaminononanoate (R03231, EC 2.6.1.62). Catalysed by bifunctional dethiobiotin synthetase / spermidine---8-amino-7-oxononanoate transaminase: BIO1 (114179514).
4) 7,8-Diaminononanoate <=> Dethiobiotin. ATP + 7,8-Diaminononanoate + CO2 <=> ADP + Orthophosphate + Dethiobiotin (R03182, EC 6.3.3.3). Catalysed by bifunctional dethiobiotin synthetase / spermidine---8-amino-7-oxononanoate transaminase: BIO1.
5) Dethiobiotin <=> Biotin. Dethiobiotin + Sulfur donor + 2 S-Adenosyl-L-methionine + 2 e- + 2 H+ <=> Biotin + 2 L-Methionine + 2 5'-Deoxyadenosine (R01078, EC 2.8.1.6). Catalysed by biotin synthase: BIO2 (114170716).

Reaction sequence 48:
1) Palmitoyl-CoA <=> 3-Dehydrosphinganine. Palmitoyl-CoA + L-Serine <=> 3-Dehydrosphinganine + CoA + CO2 (R01281, EC 2.3.1.50). Catalysed by serine palmitoyltransferase: 114182659, LCB1 (114194377).
2) 3-Dehydrosphinganine <=> Sphinganine. Sphinganine + NADP+ <=> 3-Dehydrosphinganine + NADPH + H+ (R02978, EC 1.1.1.102). Catalysed by 3-dehydrosphinganine reductase: TSC10A (114188999).
3) Sphinganine <=> Dihydroceramide. Acyl-CoA + Sphinganine <=> CoA + Dihydroceramide (R06517, EC 2.3.1.291, 2.3.1.297). Catalysed by very-long-chain ceramide synthase: 114178984; ceramide synthase: LOH2 (114176332).
4) Dihydroceramide <=> N-Acylsphingosine. Dihydroceramide + 2 Ferrocytochrome b5 + Oxygen + 2 H+ <=> N-Acylsphingosine + 2 Ferricytochrome b5 + 2 H2O (R06519, EC 1.14.19.17). Catalysed by sphingolipid 4-desaturase/C4-monooxygenase: DES-1-LIKE (114187027).
5) N-Acylsphingosine <=> Sphingosine. N-Acylsphingosine + H2O <=> Fatty acid + Sphingosine (R01494, EC 3.5.1.23). Catalysed by neutral ceramidase: 114186833, 114187870, 114194394.

Reaction sequence 49:
1) (Glc)3 (GlcNAc)2 (Man)9 (Asn)1 <=> (Glc)2 (GlcNAc)2 (Man)9 (Asn)1. H2O + G00009 <=> beta-D-Glucose + G00171 (R05979, EC 3.2.1.106). Catalysed by mannosyl-oligosaccharide glucosidase: 114176371, 114178344.
2) (Glc)2 (GlcNAc)2 (Man)9 (Asn)1 <=> (Glc)1 (GlcNAc)2 (Man)9 (Asn)1. H2O + G00171 <=> D-Glucose + G00010 (R05980, EC 3.2.1.207). Catalysed by mannosyl-oligosaccharide alpha-1,3-glucosidase: RSW3 (114162721).
3) (Glc)1 (GlcNAc)2 (Man)9 (Asn)1 <=> (GlcNAc)2 (Man)9 (Asn)1. H2O + G00010 <=> D-Glucose + G00011 (R05981, EC 3.2.1.207). Catalysed by mannosyl-oligosaccharide alpha-1,3-glucosidase: RSW3.
4) (GlcNAc)2 (Man)9 (Asn)1 <=> (GlcNAc)2 (Man)8 (Asn)1. H2O + G00011 <=> D-Mannose + G10694 (R06722, EC 3.2.1.209). Catalysed by endoplasmic reticulum Man9GlcNAc2 1,2-alpha-mannosidase: MNS3 (114187820).
5) (GlcNAc)2 (Man)8 (Asn)1 <=> (GlcNAc)2 (Man)5 (Asn)1. G10694 + 3 H2O <=> G00012 + 3 D-Mannose (R12479, EC 3.2.1.113). Catalysed by mannosyl-oligosaccharide alpha-1,2-mannosidase: 114177306, 114194542.

Reaction sequence 50:
1) D-Glucose 1-phosphate <=> UDP-glucose. UTP + D-Glucose 1-phosphate <=> Diphosphate + UDP-glucose (R00289, EC 2.7.7.64, 2.7.7.9). Catalysed by UTP--glucose-1-phosphate uridylyltransferase: 114164344, 114194649; UDP-sugar pyrophosphorylase: USP (114164681); UTP---glucose-1-phosphate uridylyltransferase: UGP3 (114187304).
2) UDP-glucose <=> Amylose. UDP-glucose + Amylose <=> UDP + Amylose (R00292, EC 2.4.1.242). Catalysed by granule-bound starch synthase: 114167381, 114192393.
3) From the substrate of step 1: D-Glucose 1-phosphate <=> ADP-glucose. ATP + D-Glucose 1-phosphate <=> Diphosphate + ADP-glucose (R00948, EC 2.7.7.27). Catalysed by glucose-1-phosphate adenylyltransferase: APL2 (114163013), 114164408, 114170540, APL1 (114178485), 114180408, 114194211, ADG1 (114194475).
4) ADP-glucose <=> Amylose. ADP-glucose + Amylose <=> ADP + Amylose (R02421, EC 2.4.1.21, 2.4.1.242). Catalysed by starch synthase: SS1 (114164096), 114167654, SS4 (114178666), 114179964, 114181914, 114185453, 114186831; granule-bound starch synthase: 114167381, 114192393.
5) Amylose <=> Starch (R02110, EC 2.4.1.18). Catalysed by 1,4-alpha-glucan branching enzyme: 114163090, 114182615, EMB2729 (114188992).

Reaction sequence 51:
1) GTP <=> (8S)-3',8-Cyclo-7,8-dihydroguanosine 5'-triphosphate. GTP + S-Adenosyl-L-methionine + Reduced acceptor <=> (8S)-3',8-Cyclo-7,8-dihydroguanosine 5'-triphosphate + 5'-Deoxyadenosine + L-Methionine + Acceptor (R09394, EC 4.1.99.22). Catalysed by GTP 3',8-cyclase: 114171291, 114171978, 114172390, 114172503, 114177971.
2) (8S)-3',8-Cyclo-7,8-dihydroguanosine 5'-triphosphate <=> Precursor Z. (8S)-3',8-Cyclo-7,8-dihydroguanosine 5'-triphosphate + H2O <=> Precursor Z + Diphosphate (R11372, EC 4.6.1.17). Catalysed by cyclic pyranopterin monophosphate synthase: CNX3 (114190157).
3) Precursor Z <=> Molybdopterin. Precursor Z + 2 Thiocarboxy-[sulfur-carrier protein] <=> Molybdopterin + 2 Sulfur-carrier protein (R09395, EC 2.8.1.12). Catalysed by molybdopterin synthase catalytic subunit: 114188677.
4) Molybdopterin <=> Adenylated molybdopterin. ATP + Molybdopterin <=> Diphosphate + Adenylated molybdopterin (R09726, EC 2.7.7.75). Catalysed by gephyrin: B73 (114194484).
5) Adenylated molybdopterin <=> Molybdoenzyme molybdenum cofactor. Adenylated molybdopterin + Molybdate <=> Molybdoenzyme molybdenum cofactor + AMP + H2O (R09735, EC 2.10.1.1). Catalysed by gephyrin: B73.

Reaction sequence 52:
1) Daidzein <=> Formononetin. Daidzein + S-Adenosyl-L-methionine <=> Formononetin + S-Adenosyl-L-homocysteine (R06564, EC 2.1.1.46, 2.1.1.212). Catalysed by 2,7,4'-trihydroxyisoflavanone 4'-O-methyltransferase / isoflavone 4'-O-methyltransferase: 114175643.
2) Formononetin <=> 2'-Hydroxyformononetin. Formononetin + [Reduced NADPH---hemoprotein reductase] + Oxygen <=> 2'-Hydroxyformononetin + [Oxidized NADPH---hemoprotein reductase] + H2O (R06560, EC 1.14.14.89, 1.14.14.90). Catalysed by isoflavone/4'-methoxyisoflavone 2'-hydroxylase: 114163099, 114163100, 114163781, 114164214, 114165712, 114165763, 114167228, 114167561, 114173717, 114174265, 114174626, 114175001, 114181477, 114182143, 114182199, 114182463, 114182619.
3) 2'-Hydroxyformononetin <=> (-)-Vestitone. 2'-Hydroxyformononetin + NADPH + H+ <=> (-)-Vestitone + NADP+ (R06562, EC 1.3.1.45). Catalysed by 2'-hydroxyisoflavone reductase: 114168785, 114172980, 114173087.
4) (-)-Vestitone <=> 7,2'-Dihydroxy-4'-methoxy-isoflavanol. (-)-Vestitone + NADPH + H+ <=> 7,2'-Dihydroxy-4'-methoxy-isoflavanol + NADP+ (R07737, EC 1.1.1.348). Catalysed by vestitone reductase: 114183399, 114184905.
5) 7,2'-Dihydroxy-4'-methoxy-isoflavanol <=> Medicarpin. 7,2'-Dihydroxy-4'-methoxy-isoflavanol <=> Medicarpin + H2O (R07738, EC 4.2.1.139). Catalysed by pterocarpan synthase: 114178337, 114193911.

Reaction sequence 53:
1) IMP <=> N6-(1,2-Dicarboxyethyl)-AMP. GTP + IMP + L-Aspartate <=> GDP + Orthophosphate + N6-(1,2-Dicarboxyethyl)-AMP (R01135, EC 6.3.4.4). Catalysed by adenylosuccinate synthase: ADSS (114186510).
2) N6-(1,2-Dicarboxyethyl)-AMP <=> AMP. N6-(1,2-Dicarboxyethyl)-AMP <=> Fumarate + AMP (R01083, EC 4.3.2.2). Catalysed by adenylosuccinate lyase: 114194684.
3) AMP <=> ADP. ATP + AMP <=> 2 ADP (R00127, EC 2.7.4.3). Catalysed by adenylate kinase: 114162735, 114163940, AMK2 (114169859), 114179005, ADK1 (114179878), 114192410; adenylate kinase: AAK6 (114181185).
4) ADP <=> ATP. ATP + NDP <=> ADP + Nucleoside triphosphate (R00331, EC 2.7.4.6). Catalysed by nucleoside-diphosphate kinase: NDPK1, NDPK2, 114177665.

Reaction sequence 54:
1) 9'-cis-Neoxanthin <=> Xanthoxin. 9'-cis-Neoxanthin + Oxygen <=> Xanthoxin + C25-Allenic-apo-aldehyde (R06952, EC 1.13.11.51). Catalysed by 9-cis-epoxycarotenoid dioxygenase: 114174016, 114190887, 114191515.
2) New starting compound: 9-cis-Violaxanthin <=> Xanthoxin. 9-cis-Violaxanthin + Oxygen <=> Xanthoxin + C25-Epoxy-apo-aldehyde (R06953, EC 1.13.11.51). Catalysed by 9-cis-epoxycarotenoid dioxygenase: 114174016, 114190887, 114191515.
3) Xanthoxin <=> Abscisic aldehyde. Xanthoxin + NAD+ <=> Abscisic aldehyde + NADH + H+ (R06954, EC 1.1.1.288). Catalysed by xanthoxin dehydrogenase: 114162538, 114176348.
4) Abscisic aldehyde <=> Abscisate. Abscisic aldehyde + H2O + Oxygen <=> Abscisate + Hydrogen peroxide (R06957, EC 1.2.3.14). Catalysed by abscisic-aldehyde oxidase: 114193305, 114194658.

Reaction sequence 55:
1) Phosphoenolpyruvate <=> Oxaloacetate. Reaction R00345 (114169289, 114169911, 114173162, 114185191, 114186204, 114191463), as in step 1 of reaction sequence 38.
2) Oxaloacetate <=> (S)-Malate. (S)-Malate + NADP+ <=> Oxaloacetate + NADPH + H+ (R00343, EC 1.1.1.82). Catalysed by malate dehydrogenase (NADP+): 114192784.
3) (S)-Malate <=> Pyruvate + CO2. (S)-Malate + NADP+ <=> Pyruvate + CO2 + NADPH + H+ (R00216, EC 1.1.1.40). Catalysed by malate dehydrogenase (oxaloacetate-decarboxylating)(NADP+): 114162179, 114166152, 114175075, 114182184, 114185352.
4) Pyruvate <=> Phosphoenolpyruvate. Reaction R00206 (114175936, 114175937), as in step 8 of reaction sequence 38.

Reaction sequence 56:
1) Glycine + Lipoylprotein <=> [Protein]-S8-aminomethyldihydrolipoyllysine + CO2 (R03425, EC 1.4.4.2). Catalysed by glycine cleavage system P protein (glycine dehydrogenase): 114162333, 114193401.
2) [Protein]-S8-aminomethyldihydrolipoyllysine + Tetrahydrofolate <=> Dihydrolipoylprotein + 5,10-Methylenetetrahydrofolate + Ammonia (R04125, EC 2.1.2.10). Catalysed by glycine cleavage system T protein (aminomethyltransferase): 114178290, 114187378.
3) Dihydrolipoylprotein <=> Lipoylprotein. Dihydrolipoylprotein + NAD+ <=> Lipoylprotein + NADH + H+ (R03815, EC 1.8.1.4). Catalysed by dihydrolipoyl dehydrogenase: 114175599, FLBR, 114195929.
4) From the substrate of step 2: Glycine + Tetrahydrofolate <=> Ammonia + 5,10-Methylenetetrahydrofolate. Reaction R01221 (114162333, 114193401, 114175599, FLBR, 114195929, 114178290, 114187378, 114173111, 114174938, 114190292), as in step 10 of reaction sequence 15.

Reaction sequence 57:
1) 3-Methyl-2-oxobutanoic acid + Acetyl-CoA <=> alpha-Isopropylmalate. alpha-Isopropylmalate + CoA <=> Acetyl-CoA + 3-Methyl-2-oxobutanoic acid + H2O (R01213, EC 2.3.3.13). Catalysed by 2-isopropylmalate synthase: 114178392, 114184477, 114191001.
2) alpha-Isopropylmalate => (2R,3S)-3-Isopropylmalate. alpha-Isopropylmalate <=> 2-Isopropylmaleate + H2O (R03968, EC 4.2.1.33). Catalysed by 3-isopropylmalate/(R)-2-methylmalate dehydratase large subunit: 114190720, 114192207; 3-isopropylmalate/(R)-2-methylmalate dehydratase small subunit: 114167337. Then: (2R,3S)-3-Isopropylmalate <=> 2-Isopropylmaleate + H2O (R04001, EC 4.2.1.33). Catalysed by 3-isopropylmalate/(R)-2-methylmalate dehydratase large subunit: 114190720, 114192207; 3-isopropylmalate/(R)-2-methylmalate dehydratase small subunit: 114167337.
3) (2R,3S)-3-Isopropylmalate <=> 4-Methyl-2-oxopentanoate. (2R,3S)-3-Isopropylmalate + NAD+ <=> (2S)-2-Isopropyl-3-oxosuccinate + NADH + H+ (R04426, EC 1.1.1.85). Catalysed by 3-isopropylmalate dehydrogenase: 114183154. Then: 4-Methyl-2-oxopentanoate + CO2 <=> (2S)-2-Isopropyl-3-oxosuccinate (R01652). Non-enzymatic.

Reaction sequence 58 (genes listed for only part of it):
1) Acetyl-CoA <=> Malonyl-CoA. ATP + Acetyl-CoA + HCO3- <=> ADP + Orthophosphate + Malonyl-CoA (R00742, EC 6.4.1.2). Catalysed by acetyl-CoA carboxylase, biotin carboxylase subunit: CAC2 (114176695); acetyl-CoA carboxylase carboxyl transferase subunit alpha: CAC3 (114184874); acetyl-CoA carboxylase carboxyl transferase subunit beta: accD (13080434); acetyl-CoA carboxylase biotin carboxyl carrier protein: 114180378, 114180965, 114181144, CAC1 (114185296); acetyl-CoA carboxylase / biotin carboxylase 1: 114162879.
2) Malonyl-CoA <=> Malonyl-[acyl-carrier protein]. Malonyl-CoA + Acyl-carrier protein <=> CoA + Malonyl-[acyl-carrier protein] (R01626, EC 2.3.1.39). Catalysed by [acyl-carrier-protein] S-malonyltransferase: EMB3147 (114188759).
3) From the substrate of step 1: Acetyl-CoA <=> Acetyl-[acyl-carrier protein]. Reaction R01624. No gene is listed for this step.
4) Acetyl-[acyl-carrier protein] + Malonyl-[acyl-carrier protein] <=> Acetoacetyl-[acp]. Reaction R04355 (114176177, FAB1, KASI, 114191655), as in step 1 of reaction sequence 1.
- Alternative to steps 3-4: Acetyl-CoA + Malonyl-[acyl-carrier protein] <=> Acetoacetyl-[acp]. Acetyl-CoA + Malonyl-[acyl-carrier protein] <=> Acetoacetyl-[acp] + CoA + CO2 (R10707, EC 2.3.1.180). Catalysed by 3-oxoacyl-[acyl-carrier-protein] synthase III: 114183081.

Reaction sequence 59:
1) sn-Glycerol 3-phosphate <=> 1-Acyl-sn-glycerol 3-phosphate. sn-Glycerol 3-phosphate + Acyl-CoA <=> 1-Acyl-sn-glycerol 3-phosphate + CoA (R00851, EC 2.3.1.15). Catalysed by glycerol-3-phosphate O-acyltransferase: ATS1 (114174002); glycerol-3-phosphate O-acyltransferase 3/4: 114173987, 114176117; glycerol-3-phosphate acyltransferase: 114166388, 114167149, 114185522, 114187637, 114190283, 114191078, 114193214, 114193982, GPAT1 (114194031), 114195483.
2) 1-Acyl-sn-glycerol 3-phosphate <=> Phosphatidate. Phosphatidate + CoA <=> 1-Acyl-sn-glycerol 3-phosphate + Acyl-CoA (R02241, EC 2.3.1.51). Catalysed by 1-acyl-sn-glycerol-3-phosphate acyltransferase: 114189709; lysocardiolipin and lysophospholipid acyltransferase: LPAT5 (114168896), LPAT4 (114195479); lysophospholipid acyltransferase: 114178143; lysophosphatidic acid acyltransferase / lysophosphatidylinositol acyltransferase: 114163012, 114184112, 114191689; TAG lipase / steryl ester hydrolase / phospholipase A2 / LPA acyltransferase: 114183429, 114191510.
3) Phosphatidate <=> 1,2-Diacyl-sn-glycerol. Phosphatidate + H2O <=> 1,2-Diacyl-sn-glycerol + Orthophosphate (R02239, EC 3.1.3.4). Catalysed by phosphatidate phosphatase LPIN: 114164390, 114183629, 114190845.
4) 1,2-Diacyl-sn-glycerol <=> Triacylglycerol. Triacylglycerol + CoA <=> 1,2-Diacyl-sn-glycerol + Acyl-CoA (R02251, EC 2.3.1.20). Catalysed by diacylglycerol O-acyltransferase 1: 114164815, TAG1 (114178989); diacylglycerol O-acyltransferase 2, plant: DGAT2 (114173668), 114178825; diacylglycerol O-acyltransferase 3, plant: DGAT3 (114179901); diacylglycerol/phytol O-acyltransferase: 114162532, 114175879, PES1 (114186576).

Reaction sequence 60:
1) Octanoyl-[acp] <=> [Lipoyl-carrier protein E2]-N6-octanoyl-L-lysine. Octanoyl-[acp] + Lipoyl-carrier protein E2 <=> [Lipoyl-carrier protein E2]-N6-octanoyl-L-lysine + Acyl-carrier protein (R12427, EC 2.3.1.181). Catalysed by lipoyl(octanoyl) transferase: 114165232, 114166264, 114167261, 114186544, 114187949.
2) [Lipoyl-carrier protein E2]-N6-octanoyl-L-lysine <=> Enzyme N6-(dihydrolipoyl)lysine. [Lipoyl-carrier protein E2]-N6-octanoyl-L-lysine + [Fe-S] cluster scaffold protein carrying a [4Fe-4S]2+ cluster + 2 S-Adenosyl-L-methionine + 2 Reduced [2Fe-2S] ferredoxin + 8 H+ <=> Enzyme N6-(dihydrolipoyl)lysine + [Fe-S] cluster scaffold protein + 2 Hydrogen sulfide + 4 Fe2+ + 2 L-Methionine + 2 5'-Deoxyadenosine + 2 Oxidized [2Fe-2S] ferredoxin (R12423, EC 2.8.1.8). Catalysed by lipoyl synthase: 114185345, 114185752, 114191783.
3) From the substrate of step 1: Octanoyl-[acp] <=> [Glycine cleavage system H]-N6-octanoyl-L-lysine. Octanoyl-[acp] + Glycine cleavage system H <=> [Glycine cleavage system H]-N6-octanoyl-L-lysine + Acyl-carrier protein (R12428, EC 2.3.1.181). Catalysed by lipoyl(octanoyl) transferase: 114165232, 114166264, 114167261, 114186544, 114187949; lipoyl(octanoyl) transferase 2: LIP2 (114189545).
4) [Glycine cleavage system H]-N6-octanoyl-L-lysine <=> Dihydrolipoylprotein. [Glycine cleavage system H]-N6-octanoyl-L-lysine + [Fe-S] cluster scaffold protein carrying a [4Fe-4S]2+ cluster + 2 S-Adenosyl-L-methionine + 2 Reduced [2Fe-2S] ferredoxin + 8 H+ <=> Dihydrolipoylprotein + [Fe-S] cluster scaffold protein + 2 Hydrogen sulfide + 4 Fe2+ + 2 L-Methionine + 2 5'-Deoxyadenosine + 2 Oxidized [2Fe-2S] ferredoxin (R12424, EC 2.8.1.8). Catalysed by lipoyl synthase: 114185345, 114185752, 114191783.

Reaction sequence 61:
1) D-Fructose 6-phosphate <=> D-Glucosamine 6-phosphate. L-Glutamine + D-Fructose 6-phosphate <=> L-Glutamate + D-Glucosamine 6-phosphate (R00768, EC 2.6.1.16). Catalysed by glutamine---fructose-6-phosphate transaminase (isomerizing): GFAT (114186223).
2) D-Glucosamine 6-phosphate <=> N-Acetyl-D-glucosamine 6-phosphate. Acetyl-CoA + D-Glucosamine 6-phosphate <=> CoA + N-Acetyl-D-glucosamine 6-phosphate (R02058, EC 2.3.1.4). Catalysed by glucosamine-phosphate N-acetyltransferase: 114184735, 114195111.
3) N-Acetyl-D-glucosamine 6-phosphate <=> N-Acetyl-alpha-D-glucosamine 1-phosphate (R08193, EC 5.4.2.3). Catalysed by phosphoacetylglucosamine mutase: DRT101 (114170518).
4) N-Acetyl-alpha-D-glucosamine 1-phosphate <=> UDP-N-acetyl-alpha-D-glucosamine. UTP + N-Acetyl-alpha-D-glucosamine 1-phosphate <=> Diphosphate + UDP-N-acetyl-alpha-D-glucosamine (R00416, EC 2.7.7.23). Catalysed by UDP-N-acetylglucosamine/UDP-N-acetylgalactosamine diphosphorylase: 114177351.

Reaction sequence 62:
1) Chorismate <=> Prephenate (R01715, EC 5.4.99.5). Catalysed by chorismate mutase: 114164705, CM3 (114174195), CM1 (114180952), 114193331, 114193667.
2) Prephenate <=> L-Arogenate. Oxaloacetate + L-Arogenate <=> L-Aspartate + Prephenate (R01731, EC 2.6.1.78). Catalysed by bifunctional aspartate aminotransferase and glutamate/aspartate-prephenate aminotransferase: 114179800, 114194136, 114194144. Alternatively: L-Arogenate + 2-Oxoglutarate <=> Prephenate + L-Glutamate (R07276, EC 2.6.1.79). Catalysed by bifunctional aspartate aminotransferase and glutamate/aspartate-prephenate aminotransferase: 114179800, 114194136, 114194144.
3) L-Arogenate <=> L-Phenylalanine. L-Arogenate <=> L-Phenylalanine + H2O + CO2 (R00691, EC 4.2.1.51, 4.2.1.91). Catalysed by arogenate/prephenate dehydratase: 114168400, 114169918, ADT1 (114179169), 114183036, 114185572, 114188600, 114188601.

Reaction sequence 63:
1) L-Ornithine <=> L-Glutamate 5-semialdehyde. L-Ornithine + 2-Oxoglutarate <=> L-Glutamate 5-semialdehyde + L-Glutamate (R00667, EC 2.6.1.13). Catalysed by ornithine--oxo-acid transaminase: DELTA-OAT (114174959).
2) L-Glutamate 5-semialdehyde <=> (S)-1-Pyrroline-5-carboxylate. L-Glutamate 5-semialdehyde <=> (S)-1-Pyrroline-5-carboxylate + H2O (R03314). Non-enzymatic.
3) (S)-1-Pyrroline-5-carboxylate <=> L-Proline. L-Proline + NAD+ <=> (S)-1-Pyrroline-5-carboxylate + NADH + H+ (R01248, EC 1.5.1.2). Catalysed by pyrroline-5-carboxylate reductase: P5CR (114173456). Alternatively: L-Proline + NADP+ <=> (S)-1-Pyrroline-5-carboxylate + NADPH + H+ (R01251, EC 1.5.1.2). Catalysed by pyrroline-5-carboxylate reductase: P5CR.
4) L-Proline <=> (S)-1-Pyrroline-5-carboxylate. L-Proline + Quinone <=> (S)-1-Pyrroline-5-carboxylate + Hydroquinone (R01253, EC 1.5.5.2). Catalysed by proline dehydrogenase: 114175686, 114181095, 114185010.

Reaction sequence 64:
1) 5-(2-Hydroxyethyl)-4-methylthiazole <=> 4-Methyl-5-(2-phosphooxyethyl)thiazole. ATP + 5-(2-Hydroxyethyl)-4-methylthiazole <=> ADP + 4-Methyl-5-(2-phosphooxyethyl)thiazole (R04448, EC 2.7.1.50). Catalysed by hydroxyethylthiazole kinase: 114189877.
2) New starting compound: 4-Amino-5-hydroxymethyl-2-methylpyrimidine <=> 4-Amino-2-methyl-5-(phosphooxymethyl)pyrimidine. ATP + 4-Amino-5-hydroxymethyl-2-methylpyrimidine <=> ADP + 4-Amino-2-methyl-5-(phosphooxymethyl)pyrimidine (R03471, EC 2.7.1.49). Catalysed by hydroxymethylpyrimidine kinase / phosphomethylpyrimidine kinase / thiamine-phosphate diphosphorylase: TH1.
3) 4-Amino-2-methyl-5-(phosphooxymethyl)pyrimidine <=> 4-Amino-5-hydroxymethyl-2-methylpyrimidine diphosphate. Reaction R04509 (TH1), as in step 4 of reaction sequence 40.

Name of this pathway: Metabolic pathways - Vigna unguiculata (cowpea)
KEGG pathway vun01100
